Nitrogen metabolism in Listeria monocytogenes serotype 4b str. 81-0592
Subsystem of 1196160.3 (emmamglass/PATHGENN), a genome-scale metabolic model of Listeria monocytogenes serotype 4b str. 81-0592. It holds 4 reactions and 9 genes.
The model file names no subsystems; reactions are grouped by the subsystem or pathway that their identifiers have in BiGG, VMH, KEGG or MetaCyc, so a group may be only a fragment of its pathway.
Gene identifiers with a prefix, such as lmf:LMOf2365_0048, appear to be sequence matches in KEGG and can belong to other species.

reaction | equation | compartment | EC | gene rule | PMID
rxn01016_c: ATP:carbamate phosphotransferase | Carbamate + ATP ⇌ ADP + Carbamoylphosphate | cytosol | 2.7.2.2 | lmf:LMOf2365_0048 or haxi:HAALTHF_04080n or lmf:LMOf2365_1863 or lmf:LMOf2365_1864 | -
rxn06874_c: reduced ferredoxin:dinitrogen oxidoreductase (ATP-hydrolysing) | N2 + 16 H2O + 16 ATP + 8 Reducedferredoxin ⇌ 16 ADP + 16 Phosphate + 2 NH3 + 6 H+ + 8 Oxidizedferredoxin + H2 | cytosol | 1.18.6.1 | cad:Curi_c03680 or mig:Metig_1207 | -
rxn14250_c: ethylnitronate:oxygen 2-oxidoreductase (nitrite-forming) | Ethylnitronate + O2 + H+ + FMNH2 ⇌ H2O + FMN + Acetaldehyde + Nitrite | cytosol | 1.13.12.16 | amic:Ami3637_09295 | -
rxn14028_c: ammonium-hydroxide:NADP+ oxidoreductase | Nitrite + 3 NADH + 4 H+ → NH4OH + H2O + 3 NAD | cytosol | 1.7.1.4 | tma:TM0754 or dsy:DSY1991 | -

Genes: tma:TM0754, dsy:DSY1991, lmf:LMOf2365_0048, haxi:HAALTHF_04080n, lmf:LMOf2365_1863, lmf:LMOf2365_1864, cad:Curi_c03680, mig:Metig_1207, amic:Ami3637_09295